Lactobacillus plantarum strain RI-513 (Tjmoutinho/Lactobacillus): Phenylalanine metabolism
Organism: Lactiplantibacillus plantarum
3 reactions and 4 genes.
The model file names no subsystems; reactions are grouped by the subsystem or pathway that their identifiers have in BiGG, VMH, KEGG or MetaCyc, so a group may be only a fragment of its pathway.

- H2O + H+ + 2-Phenylacetamide <-> NH3 + PACT in the cytosol. 2-phenylacetamide amidohydrolase (EC 3.5.1.4), encoded by 1590_._382_._peg_._210.
- NAD + CoA + Acetaldehyde <-> NADH + Acetyl-CoA + H+ in the cytosol. acetaldehyde:NAD+ oxidoreductase (CoA-acetylating) (EC 1.2.1.10), encoded by 1590_._382_._peg_._2244 or 1590_._382_._peg_._688.
- 2-Oxoglutarate + L-Phenylalanine <-> L-Glutamate + Phenylpyruvate in the cytosol. L-Phenylalanine:2-oxoglutarate aminotransferase (EC 2.6.1.1, 2.6.1.5, 2.6.1.57), encoded by 1590_._382_._peg_._539.